A KEGG organism pathway
Organism: Halomonas sp. TD01 (Prokaryotes > Bacteria > other Gammaproteobacteria > Halomonas)
Projected from a reference pathway through KEGG orthologs, so not all of it need apply to this organism.

Genes:
- HPTD01_1925: nuclease, putative() [K02342; EC 2.7.7.7]
- HPTD01_2082: DNA polymerase III epsilon subunit (EC [K02342; EC 2.7.7.7]
- HPTD01_2952: hypothetical protein [K02342; EC 2.7.7.7]
- HPTD01_3206: DNA polymerase III epsilon subunit (EC [K02342; EC 2.7.7.7]
- HPTD01_3214: DNA polymerase III epsilon subunit (EC [K02342; EC 2.7.7.7]
- HPTD01_620: DNA polymerase III alpha subunit (EC [K02337; EC 2.7.7.7]
- HPTD01_3726: DNA polymerase III subunits gamma and tau (EC [K02343; EC 2.7.7.7]
- HPTD01_2707: DNA polymerase III delta prime subunit (EC [K02341; EC 2.7.7.7]
- HPTD01_3398: DNA polymerase III delta subunit (EC [K02340; EC 2.7.7.7]
- HPTD01_567: DNA polymerase III chi subunit (EC [K02339; EC 2.7.7.7]
- HPTD01_1152: DNA polymerase III beta subunit (EC [K02338; EC 2.7.7.7]
- HPTD01_2325: Replicative DNA helicase (DnaB) (EC [K02314; EC 5.6.2.3]
- HPTD01_3012: Replicative DNA helicase (DnaB) (EC [K02314; EC 5.6.2.3]
- HPTD01_2070: DNA primase DnaG [K02316; EC 2.7.7.101]
- HPTD01_1016: Single-stranded DNA-binding protein [K03111]
- HPTD01_3185: Single-stranded DNA-binding protein [K03111]
- HPTD01_3215: Ribonuclease HI (EC [K03469; EC 3.1.26.4]
- HPTD01_621: Ribonuclease HII (EC [K03470; EC 3.1.26.4]
- HPTD01_1801: DNA polymerase I (EC [K02335; EC 2.7.7.7]
- HPTD01_1097: DNA ligase (NAD(+)) (EC [K01972; EC 6.5.1.2]
- HPTD01_396: DNA ligase (NAD(+)) (EC [K01972; EC 6.5.1.2]

This pathway is DNA replication - Halomonas sp. TD01.
KEGG pathway hbp03030
Class: Genetic Information Processing > Replication and repair
